One subsystem of glycolateanerobicNO3 (SBRG/MetPath), a genome-scale metabolic model of Escherichia coli str. K-12 substr. MG1655: 13 reactions and 25 genes.

reaction | equation | compartment | EC | gene rule | PMID
Alanyl aminopeptidase (cys-gly) | Cys-Gly + H2O -> L-Cysteine + Glycine | cytosol | 3.4.11.1, 3.4.11.2, 3.4.11.23 | pepD or pepN or pepA or pepB | -
Cysteine Desulfhydrase | L-Cysteine + H2O -> Hydrogen sulfide + Ammonium + Pyruvate | cytosol | 4.4.1.1, 4.4.1.28, 4.4.1.8 | tnaA or metC | -
Cysteine synthase | O-Acetyl-L-serine + Hydrogen sulfide -> Acetate + L-Cysteine + H+ | cytosol | 2.5.1.47, 2.5.1.65 | cysK or cysM | -
D-cysteine desulfhydrase | D-Cysteine + H2O -> Hydrogen sulfide + Ammonium + Pyruvate | cytosol | 4.4.1.15 | dcyD | -
L-cysteine sulfinic acid desulfurase | 3-Sulfino-L-alanine + 2 H+ -> L-Alanine + Sulfur dioxide | cytosol | 4.1.1.12, 4.4.1.1 | csdA | -
3-mercaptopyruvate sulfurtransferase | Hydrogen cyanide + Mercaptopyruvate -> H+ + Pyruvate + Thiocyanate | cytosol | 2.8.1.2 | sseA | -
Sulfate adenyltransferase | ATP + GTP + H2O + Sulfate -> Adenosine 5'-phosphosulfate + GDP + Phosphate + Diphosphate | cytosol | 2.7.7.4 | cysN and cysD | -
Adenylyl-sulfate kinase | Adenosine 5'-phosphosulfate + ATP -> ADP + H+ + 3'-Phosphoadenylyl sulfate | cytosol | 2.7.1.25 | cysC | -
Phosphoadenylyl-sulfate reductase (thioredoxin) | 3'-Phosphoadenylyl sulfate + Reduced thioredoxin -> 2 H+ + Adenosine 3',5'-bisphosphate + Sulfite + Oxidized thioredoxin | cytosol | 1.8.4.8 | (cysH and trxC) or (cysH and trxA) | -
3',5'-bisphosphate nucleotidase | H2O + Adenosine 3',5'-bisphosphate -> AMP + Phosphate | cytosol | 3.1.3.7, 3.1.3.97 | cysQ | -
Sulfite reductase (NADPH2) | 5 H+ + 3 NADPH + Sulfite -> 3 H2O + Hydrogen sulfide + 3 NADP+ | cytosol | - | cysI and cysJ | -
Phosphoadenylyl-sulfate reductase (glutaredoxin) | Glutaredoxin (reduced) + 3'-Phosphoadenylyl sulfate -> Glutaredoxin (oxidized) + 2 H+ + Adenosine 3',5'-bisphosphate + Sulfite | cytosol | 1.8.4.8 | (cysH and grxA) or (cysH and grxB) or (cysH and grxD) or (cysH and grxC) | -
Serine O-acetyltransferase | Acetyl-CoA + L-Serine <-> O-Acetyl-L-serine + CoA | cytosol | 2.3.1.30 | cysE | -

Genes: cysC, pepD, pepN, pepA, pepB, cysQ, dcyD, tnaA, metC, cysK, cysM, csdA, sseA, cysH, trxC, trxA, grxA, grxB, grxD, grxC, cysN, cysD, cysE, cysI, cysJ

Subsystem: Cysteine Metabolism